Glycine and Serine Metabolism in an organism or community that the file does not name
Subsystem of bin_57_operams (gzampieri/coco_paper), a genome-scale metabolic model of an organism or community that the file does not name. It holds 5 reactions and 5 genes.
The model file names no subsystems; reactions are grouped by the subsystem or pathway that their identifiers have in BiGG, VMH, KEGG or MetaCyc, so a group may be only a fragment of its pathway.

reaction | equation | compartment | EC | gene rule | PMID
GLYCK2: Glycerate kinase | ATP + (R)-Glycerate -> D-Glycerate 2-phosphate + ADP + H+ | cytosol | 2.7.1.31 | - | -
PGCD: Phosphoglycerate dehydrogenase | 3-Phospho-D-glycerate + Nicotinamide adenine dinucleotide -> 3-Phosphohydroxypyruvate + H+ + Nicotinamide adenine dinucleotide - reduced | cytosol | 1.1.1.95 | bin_57_operams__11_21 | -
PSERT: Phosphoserine transaminase | 3-Phosphohydroxypyruvate + L-Glutamate -> 2-Oxoglutarate + O-Phospho-L-serine | cytosol | 2.6.1.52 | - | -
PSP_L: Phosphoserine phosphatase (L-serine) | H2O + O-Phospho-L-serine -> Phosphate + L-Serine | cytosol | 3.1.3.3 | bin_57_operams__21_12 or bin_57_operams__4_44 or bin_57_operams__5_153 | -
GHMT2r: Glycine hydroxymethyltransferase, reversible | L-Serine + 5,6,7,8-Tetrahydrofolate <-> Glycine + H2O + 5,10-Methylenetetrahydrofolate | cytosol | 2.1.2.1 | bin_57_operams__11_4 | -

Genes: bin_57_operams__11_4, bin_57_operams__11_21, bin_57_operams__21_12, bin_57_operams__4_44, bin_57_operams__5_153